4-hydroxybenzoate biosynthesis III (plants) in an organism or community that the file does not name
Subsystem of C_acetobutylicum (DriesClose/Validation-PaRMMoSaHN), a genome-scale metabolic model of an organism or community that the file does not name. It holds 38 reactions and 4 genes.

reaction | equation | compartment | EC | gene rule | PMID
rxn00598_c0: Succinyl-CoA:acetyl-CoA C-acyltransferase | CoA + 3-Oxoadipyl-CoA => Acetyl-CoA + Succinyl-CoA | cytosol | 2.3.1.9, 2.3.1.16 | BCPNCO_14705 or BCPNCO_19510 | -
rxn00676_c0: acetyl-CoA:propanoyl-CoA 2-C-acetyltransferase | Acetyl-CoA + Propionyl-CoA <=> CoA + 2-Methylacetoacetyl-CoA | cytosol | 2.3.1.9, 2.3.1.16 | BCPNCO_14705 or BCPNCO_19510 | -
rxn00874_c0: butanoyl-CoA:acetyl-CoA C-butanoyltransferase | Acetyl-CoA + Butyryl-CoA <=> CoA + 3-Oxohexanoyl-CoA | cytosol | 2.3.1.9, 2.3.1.16 | BCPNCO_14705 or BCPNCO_19510 | -
rxn03249_c0: (S)-Hydroxyhexanoyl-CoA:NAD+ oxidoreductase | NAD + (S)-Hydroxyhexanoyl-CoA <=> H+ + NADH + 3-Oxohexanoyl-CoA | cytosol | 1.1.1.35 | BCPNCO_13885 | -
rxn02680_c0: Octanoyl-CoA:acetyl-CoA C-acyltransferase | Acetyl-CoA + Octanoyl-CoA <=> CoA + 3-Oxodecanoyl-CoA | cytosol | 2.3.1.9, 2.3.1.16 | BCPNCO_14705 or BCPNCO_19510 | -
rxn03244_c0: (S)-Hydroxydecanoyl-CoA:NAD+ oxidoreductase | NAD + (S)-Hydroxydecanoyl-CoA <=> H+ + NADH + 3-Oxodecanoyl-CoA | cytosol | 1.1.1.35 | BCPNCO_13885 | -
rxn02804_c0: myristoyl-CoA:acetylCoA C-myristoyltransferase | Acetyl-CoA + Myristoyl-CoA <=> CoA + 3-Oxopalmitoyl-CoA | cytosol | 2.3.1.9, 2.3.1.16 | BCPNCO_14705 or BCPNCO_19510 | -
rxn03239_c0: (S)-3-Hydroxyhexadecanoyl-CoA:NAD+ oxidoreductase | NAD + (S)-3-Hydroxyhexadecanoyl-CoA <=> H+ + NADH + 3-Oxopalmitoyl-CoA | cytosol | 1.1.1.35 | BCPNCO_13885 | -
rxn03243_c0: Decanoyl-CoA:acetyl-CoA C-acyltransferase | Acetyl-CoA + Decanoyl-CoA <=> CoA + 3-Oxododecanoyl-CoA | cytosol | 2.3.1.9, 2.3.1.16 | BCPNCO_14705 or BCPNCO_19510 | -
rxn03242_c0: (S)-3-Hydroxydodecanoyl-CoA:NAD+ oxidoreductase | NAD + (S)-3-Hydroxydodecanoyl-CoA <=> H+ + NADH + 3-Oxododecanoyl-CoA | cytosol | 1.1.1.35 | BCPNCO_13885 | -
rxn03248_c0: Hexanoyl-CoA:acetyl-CoA C-acyltransferase | Acetyl-CoA + Hexanoyl-CoA <=> CoA + 3-Oxooctanoyl-CoA | cytosol | 2.3.1.9, 2.3.1.16 | BCPNCO_14705 or BCPNCO_19510 | -
rxn03246_c0: (S)-Hydroxyoctanoyl-CoA:NAD+ oxidoreductase | NAD + (S)-Hydroxyoctanoyl-CoA <=> H+ + NADH + 3-Oxooctanoyl-CoA | cytosol | 1.1.1.35 | BCPNCO_13885 | -
rxn03796_c0: rxn03796 | CoA + Benzoyl acetyl-CoA <=> H+ + Acetyl-CoA + Benzoyl-CoA | cytosol | 2.3.1.9, 2.3.1.16 | BCPNCO_14705 or BCPNCO_19510 | -
rxn05831_c0: Acyl-CoA:acetyl-CoA C-acyltransferase | Acetyl-CoA + Acyl-CoA <=> CoA + 3-Oxoacyl-CoA | cytosol | 2.3.1.9, 2.3.1.16 | BCPNCO_14705 or BCPNCO_19510 | -
rxn06037_c0: (3S)-3-Hydroxyacyl-CoA:NAD+ oxidoreductase | NAD + (S)-3-Hydroxyacyl-CoA <=> H+ + NADH + 3-Oxoacyl-CoA | cytosol | 1.1.1.35 | BCPNCO_13885 | -
rxn06510_c0: Lauroyl-CoA:acetyl-CoA C-acyltransferase | Acetyl-CoA + Lauroyl-CoA <=> CoA + 3-Oxotetradecanoyl-CoA | cytosol | 2.3.1.9, 2.3.1.16 | BCPNCO_14705 or BCPNCO_19510 | -
rxn06777_c0: (S)-3-Hydroxytetradecanoyl-CoA:NAD+ oxidoreductase | H+ + NADH + 3-Oxotetradecanoyl-CoA => NAD + (S)-3-Hydroxytetradecanoyl-CoA | cytosol | 1.1.1.35 | BCPNCO_13885 | -
rxn07681_c0: rxn07681 | Acetyl-CoA + OPC6-CoA <=> CoA + 3-Oxo-OPC8-CoA | cytosol | 2.3.1.9, 2.3.1.16 | BCPNCO_14705 or BCPNCO_19510 | -
rxn07680_c0: rxn07680 | NAD + 3-Hydroxy-OPC8-CoA <=> H+ + NADH + 3-Oxo-OPC8-CoA | cytosol | 1.1.1.35 | BCPNCO_13885 | -
rxn07685_c0: rxn07685 | Acetyl-CoA + OPC4-CoA <=> CoA + 3-Oxo-OPC6-CoA | cytosol | 2.3.1.9, 2.3.1.16 | BCPNCO_14705 or BCPNCO_19510 | -
rxn07684_c0: rxn07684 | NAD + 3-Hydroxy-OPC6-CoA <=> H+ + NADH + 3-Oxo-OPC6-CoA | cytosol | 1.1.1.35 | BCPNCO_13885 | -
rxn07689_c0: rxn07689 | Acetyl-CoA + (+)-7-Isojasmonic acid CoA <=> CoA + 3-Oxo-OPC4-CoA | cytosol | 2.3.1.9, 2.3.1.16 | BCPNCO_14705 or BCPNCO_19510 | -
rxn07688_c0: rxn07688 | NAD + 3-Hydroxy-OPC4-CoA <=> H+ + NADH + 3-Oxo-OPC4-CoA | cytosol | 1.1.1.35 | BCPNCO_13885 | -
rxn07727_c0: rxn07727 | Acetyl-CoA + (4Z,7Z,10Z,13Z,16Z,19Z)-Docosahexaenoyl-CoA <=> CoA + (6Z,9Z,12Z,15Z,18Z,21Z)-3-Oxotetracosahexa-6,9,12,15,18,21-enoyl-CoA | cytosol | 2.3.1.9, 2.3.1.16 | BCPNCO_14705 or BCPNCO_19510 | -
rxn07743_c0: rxn07743 | Acetyl-CoA + (4Z,7Z,10Z,13Z,16Z)-Docosapentaenoyl-CoA <=> CoA + (6Z,9Z,12Z,15Z,18Z)-3-Oxotetracosapenta-6,9,12,15,18-enoyl-CoA | cytosol | 2.3.1.9, 2.3.1.16 | BCPNCO_14705 or BCPNCO_19510 | -
rxn07880_c0: 7-methyl-3-oxo-6-octenoyl-CoA:acetyl-CoA C-acyltransferase | CoA + 7-Methyl-3-oxo-6-octenoyl-CoA <=> Acetyl-CoA + 5-Methylhex-4-enoyl-CoA | cytosol | 2.3.1.9, 2.3.1.16 | BCPNCO_14705 or BCPNCO_19510 | -
rxn07884_c0: 3-methylcrotonyl-CoA:acetyl-CoA C-acyltransferase | CoA + 5-Methyl-3-oxo-4-hexenoyl-CoA <=> H+ + Acetyl-CoA + Dimethylacryloyl-CoA | cytosol | 2.3.1.9, 2.3.1.16 | BCPNCO_14705 or BCPNCO_19510 | -
rxn01451_c0: (S)-3-Hydroxybutanoyl-CoA:NAD+ oxidoreductase | NAD + (S)-3-Hydroxybutyryl-CoA <=> H+ + NADH + Acetoacetyl-CoA | cytosol | 1.1.1.35 | BCPNCO_13885 | -
rxn03287_c0: 3alpha,7alpha,24-trihydroxy-5beta-cholestanoyl-CoA:NAD+ oxidoreductase | NAD + 3alpha,7alpha,24-Trihydroxy-5beta-cholestanoyl-CoA <=> H+ + NADH + 3alpha,7alpha-Dihydroxy-5beta-24-oxocholestanoyl-CoA | cytosol | 1.1.1.35 | BCPNCO_13885 | -
rxn03288_c0: acetyl-CoA C-acyltransferase, putative / 3-ketoacyl-CoA thiolase, putative | CoA + 3alpha,7alpha-Dihydroxy-5beta-24-oxocholestanoyl-CoA => Propionyl-CoA + Chenodeoxyglycocholoyl-CoA | cytosol | 2.3.1.9, 2.3.1.16 | BCPNCO_14705 or BCPNCO_19510 | -
rxn03289_c0: 3alpha,7alpha,12alpha,24-tetrahydroxy-5beta-cholestanoyl-CoA:NAD+ oxidoreductase | NAD + 3alpha,7alpha,12alpha,24-Tetrahydroxy-5beta-cholestanoyl-CoA <=> H+ + NADH + 3alpha,7alpha,12alpha-Trihydroxy-5beta-24-oxocholestanoyl-CoA | cytosol | 1.1.1.35 | BCPNCO_13885 | -
rxn15495_c0: 3alpha,7alpha,12alpha,24-tetrahydroxy-5beta-cholestanoyl-CoA:NAD+ oxidoreductase | NAD + (24R,25R)-3alpha,7alpha,12alpha,24-Tetrahydroxy-5beta-cholestan-26- oyl-CoA <=> H+ + NADH + 3alpha,7alpha,12alpha-Trihydroxy-5beta-24-oxocholestanoyl-CoA | cytosol | 1.1.1.35 | BCPNCO_13885 | -
rxn03860_c0: (3S)-3-Hydroxyacyl-CoA:NAD+ oxidoreductase | NAD + (Hydroxymethylphenyl)succinyl-CoA <=> H+ + NADH + Benzoylsuccinyl-CoA | cytosol | 1.1.1.35 | BCPNCO_13885 | -
rxn04750_c0: (S)-3-hydroxyacyl-CoA:NAD+ oxidoreductase | H+ + NADH + 3-Oxoadipyl-CoA => NAD + (3S)-3-Hydroxyadipyl-CoA | cytosol | 1.1.1.35 | BCPNCO_13885 | -
rxn07883_c0: 3-hydroxy-5-methylhex-4-enoyl-CoA:NAD+ oxidoreductase | NAD + 3-Hydroxy-5-methylhex-4-enoyl-CoA <=> H+ + NADH + 5-Methyl-3-oxo-4-hexenoyl-CoA | cytosol | 1.1.1.35 | BCPNCO_13885 | -
rxn08700_c0: 3-hydroxyacyl-CoA dehydrogenase (3-oxooctadecanoyl-CoA) | NAD + (S)-3-Hydroxyoctadecanoyl-CoA => H+ + NADH + 3-Oxostearoyl-CoA | cytosol | 1.1.1.35 | BCPNCO_13885 | -
rxn08767_c0: 3-ketoacyl-CoA thiolase | CoA + 3-Oxostearoyl-CoA => H+ + Acetyl-CoA + Palmitoyl-CoA | cytosol | 2.3.1.9, 2.3.1.16 | BCPNCO_14705 or BCPNCO_19510 | -
rxn15510_c0: 3-Hydroxy-2-methylpropanoate:NAD+ oxidoreductase | NAD + (2R)-3-hydroxy-2-methylpropanoate <=> H+ + NADH + (2S)-2-methyl-3-oxopropanoate | cytosol | 1.1.1.35 | BCPNCO_13885 or BCPNCO_17085 | -

Genes: BCPNCO_14705, BCPNCO_19510, BCPNCO_13885, BCPNCO_17085